Lactobacillus plantarum strain RI-012 (Tjmoutinho/Lactobacillus): Glyoxylate and dicarboxylate metabolism
Organism: Lactiplantibacillus plantarum
7 reactions and 8 genes.
The model file names no subsystems; reactions are grouped by the subsystem or pathway that their identifiers have in BiGG, VMH, KEGG or MetaCyc, so a group may be only a fragment of its pathway.

1. (R)-Glycerate:NAD+ oxidoreductase, EC 1.1.1.60
   NAD + Glycerate ⇌ NADH + H+ + Tartronate semialdehyde  (cytosol)
   Genes: 1590_._359_._peg_._2930 or 1590_._359_._peg_._2930

2. (R)-Glycerate:NADP+ oxidoreductase, EC 1.1.1.60
   NADP + Glycerate ⇌ NADPH + H+ + Tartronate semialdehyde  (cytosol)
   Genes: 1590_._359_._peg_._2930 or 1590_._359_._peg_._2930

3. (R,R)-tartrate hydro-lyase (oxaloacetate-forming), EC 4.2.1.32
   Tartrate → H2O + Oxaloacetate  (cytosol)
   Genes: (1590_._359_._peg_._2894 or 1590_._359_._peg_._3275) or 1590_._359_._peg_._2893

4. Glycolate:NADP+ oxidoreductase, EC 1.1.1.26, 1.1.1.79
   NADP + Glycolate ⇌ NADPH + Glyoxalate + H+  (cytosol)
   Genes: 1590_._359_._peg_._906 and 1590_._359_._peg_._906

5. Glycolate:NAD+ oxidoreductase, EC 1.1.1.26, 1.1.1.29, 1.1.99.14
   NAD + Glycolate ⇌ NADH + Glyoxalate + H+  (cytosol)
   Genes: (1590_._359_._peg_._906 and 1590_._359_._peg_._906) or 1590_._359_._peg_._906

6. glycine synthase, EC 1.4.4.2, 1.8.1.4, 2.1.2.10
   NAD + Glycine + Tetrahydrofolate ⇌ NADH + CO2 + NH3 + 5-10-Methylenetetrahydrofolate  (cytosol)
   Genes: 1590_._359_._peg_._1351

7. hydroxypyruvate carboxy-lyase (glycolaldehyde-forming), EC 4.1.1.40
   H+ + Hydroxypyruvate ⇌ CO2 + Glycolaldehyde  (cytosol)
   Genes: 1590_._359_._peg_._2701 or 1590_._359_._peg_._2842